Holdemania_filiformis_VPI_J1_31B_1_DSM_12042 (opencobra/cobratoolbox): Tyrosine metabolism
Organism: Holdemania filiformis
4 reactions and 2 genes.

- L-Arogenate + NAD+ <=> CO2 + NADH + L-tyrosine in the cytosol. Arogenate dehydrogenase (NAD+), encoded by 545696.5.peg.1251.
- 2-Oxoglutarate + L-tyrosine <=> 3-(4-hydroxyphenyl)pyruvate + L-glutamate(1-) in the cytosol. Tyrosine Transaminase (EC 2.6.1.1, 2.6.1.5, 2.6.1.57), encoded by 545696.5.peg.2196.
- NAD+ + Prephenate => 3-(4-hydroxyphenyl)pyruvate + CO2 + NADH in the cytosol. prephenate dehydrogenase (EC 1.3.1.12), encoded by 545696.5.peg.1251.
- NADP+ + Prephenate => 3-(4-hydroxyphenyl)pyruvate + CO2 + NADPH in the cytosol. PrephenateNADP+ oxidoreductase(decarboxylating) (EC 1.3.1.13), encoded by 545696.5.peg.1251.